One subsystem of 1496.2746.PATRIC.KEGGprot.bhi (csbl/cdifficile_diet_interactions), a genome-scale metabolic model of an organism or community that the file does not name: 8 reactions and 9 genes.
The model file names no subsystems; reactions are grouped by the subsystem or pathway that their identifiers have in BiGG, VMH, KEGG or MetaCyc, so a group may be only a fragment of its pathway.
Identifiers like cdc:CD196_2774 are KEGG genes, often of other species, which seem to stand in for this genome's matching genes.

reaction | equation | compartment | EC | gene rule | PMID
Undecaprenyl-diphosphate phosphohydrolase | Bactoprenyl diphosphate + H2O -> Undecaprenylphosphate + Phosphate + 2 H+ | cytosol | 3.6.1.27 | cdc:CD196_2774 or cdc:CD196_1195 | -
Udpmurac(Oyl-L-Ala-D-Gamma-Glu-L-Lys-D-Ala-D-Ala):Undecaprenyl-Phosphate Phospho-N-Acetylmuramoyl-Pentapeptide-Transferase | UDPMurAc(oyl-L-Ala-D-gamma-Glu-L-Lys-D-Ala-D-Ala) + Undecaprenylphosphate <-> MurAc(oyl-L-Ala-D-gamma-Glu-L-Lys-D-Ala-D-Ala)-diphospho- undecaprenol + UMP | cytosol | 2.7.8.13 | pdc:CDIF630_02908 | -
Udp-N-Acetylmuramoyl-L-Alanyl-Gamma-D-Glutamyl-Meso-2,6-Diaminopimeloyl-D-Alanyl-D-Alanine:Undecaprenyl-Phosphate Phospho-N-Acetylmuramoyl-Pentapeptide-Transferase | Undecaprenylphosphate + UDP-N-acetylmuramoyl-L-alanyl-D-glutamyl-6-carboxy-L-lysyl-D-alanyl- D-alanine <-> UMP + Undecaprenyl-diphospho-N-acetylmuramoyl-L-alanyl-D-glutamyl-meso-2-6-diaminopimeloyl-D-alanyl-D-alanine | cytosol | 2.7.8.13 | pdc:CDIF630_02908 | -
Udp-N-Acetyl-D-Glucosamine:Undecaprenyl-Diphospho-N-Acetylmuramoyl-L-Alanyl-Gamma-D-Glutamyl-Meso-2,6-Diaminopimeloyl-D-Alanyl-D-Alanine 4-Beta-N-Acetylglucosaminlytransferase | Undecaprenyl-diphospho-N-acetylmuramoyl-L-alanyl-D-glutamyl-meso-2-6-diaminopimeloyl-D-alanyl-D-alanine + UDP-N-acetylglucosamine <-> Undecaprenyl-diphospho-N-acetylmuramoyl--N-acetylglucosamine-L-ala-D-glu-meso-2-6-diaminopimeloyl-D-ala-D-ala + UDP | cytosol | 2.4.1.227 | pdc:CDIF630_02905 or lxy:O159_16300 | -
Udp-N-Acetyl-D-Glucosamine:N-Acetyl-Alpha-D-Muramyl(Oyl-L-Ala-Gamma-D-Glu-L-Lys-D-Ala-D-Ala)-Diphosphoundecaprenol 4-Beta-N-Acetylglucosaminlytransferase | MurAc(oyl-L-Ala-D-gamma-Glu-L-Lys-D-Ala-D-Ala)-diphospho- undecaprenol + UDP-N-acetylglucosamine <-> Undecaprenyl-diphospho-N-acetylmuramoyl-(N-acetylglucosamine)-L-alanyl-gamma-D-glutamyl-L-lysyl-D-alanyl-D-alanine + UDP | cytosol | 2.4.1.227 | pdc:CDIF630_02905 or lxy:O159_16300 | -
Udp-N-Acetylmuramoyl-L-Alanyl-D-Glutamyl-L-Lysine:Alanyl-D-Alanine Ligase (Adp-Forming) | UDP-N-acetylmuramoyl-L-alanyl-D-glutamyl-L-lysine + ATP + Ala-Ala <-> UDP-N-acetylmuramoyl-L-alanyl-D-glutamyl-L-lysyl-D-alanyl-D-alanine + ADP + Phosphate + H+ | cytosol | 6.3.2.10 | halk:CUU95_12670 or cdc:CD196_2496 or thu:AC731_011185 or dsf:UWK_01734 | -
UDP-N-acetylmuramoyl-L-alanyl-D-glutamate:L-lysine ligase | ATP + L-Lysine + UDP-N-acetylmuramoyl-L-alanyl-D-glutamate -> UDP-N-acetylmuramoyl-L-alanyl-gamma-D-glutamyl-L-lysine + ADP + Phosphate + H+ | cytosol | 6.3.2.7 | - | -
UDP-N-acetylmuramoyl-L-alanyl-D-glutamyl-L-lysine:alanyl-D-alanine | UDP-N-acetylmuramoyl-L-alanyl-gamma-D-glutamyl-L-lysine + ATP + Ala-Ala -> UDPMurAc(oyl-L-Ala-D-gamma-Glu-L-Lys-D-Ala-D-Ala) + ADP + Phosphate + H+ | cytosol | 6.3.2.10 | - | -

Subsystem: Peptidoglycan biosynthesis